# Metabolic pathways - Pseudomonas yamanorum (part 7 of 11)
KEGG pathway pym01100
Organism: Pseudomonas yamanorum (Prokaryotes > Bacteria > other Gammaproteobacteria > Pseudomonas)
The steps and any description are KEGG's general ones. This genome's genes are matched to them by orthology.

Glycogen degradation, glycogen => glucose-6P (module M00855, partly present):
Step 1: Starch <=> D-Glucose 1-phosphate. Starch + Orthophosphate <=> Amylose + D-Glucose 1-phosphate (R02111, EC 2.4.1.1). Catalysed by glycogen phosphorylase: AK972_5568; 4-alpha-glucanotransferase: AK972_3183.
Step 2: D-Glucose 1-phosphate <=> D-Glucose 6-phosphate (R08639, EC 5.4.2.2). Catalysed by phosphoglucomutase: AK972_2983; phosphomannomutase / phosphoglucomutase: AK972_6090.

GDP-DDmanHep biosynthesis, sedoheptulose-7P => GDP-DDmanHep (module M01028, partly present):
Step 1: Sedoheptulose 7-phosphate <=> D-glycero-alpha-D-manno-Heptose 7-phosphate (R09769, EC 5.3.1.28). Catalysed by D-sedoheptulose 7-phosphate isomerase: AK972_0779.
Step 2: D-glycero-alpha-D-manno-Heptose 7-phosphate <=> D-glycero-alpha-D-manno-Heptose 1,7-bisphosphate. Reaction R09770. No gene is listed for this step.
Step 3: D-glycero-alpha-D-manno-Heptose 1,7-bisphosphate <=> D-glycero-alpha-D-manno-Heptose 1-phosphate. D-glycero-alpha-D-manno-Heptose 1,7-bisphosphate + H2O <=> D-glycero-alpha-D-manno-Heptose 1-phosphate + Orthophosphate (R09771, EC 3.1.3.83). Catalysed by D-glycero-D-manno-heptose 1,7-bisphosphate phosphatase: AK972_5922.
Step 4: D-glycero-alpha-D-manno-Heptose 1-phosphate <=> GDP-D-glycero-alpha-D-manno-heptose. Reaction R09772. No gene is listed for this step.

Further reactions:
* (25R)-3alpha,7alpha,12alpha-Trihydroxy-5beta-cholestan-26-oyl-CoA <=> (25S)-3alpha,7alpha,12alpha-Trihydroxy-5beta-cholestan-26-oyl-CoA (R08734, EC 5.1.99.4). Catalysed by alpha-methylacyl-CoA racemase: AK972_1333.
* (25R)-3alpha,7alpha-Dihydroxy-5beta-cholestanoyl-CoA <=> (25S)-3alpha,7alpha-Dihydroxy-5beta-cholestanoyl-CoA (R08739, EC 5.1.99.4). Catalysed by alpha-methylacyl-CoA racemase: AK972_1333.
* 3-Oxopropanoate <=> 3-Hydroxypropanoate. 3-Hydroxypropanoate + NADP+ <=> 3-Oxopropanoate + NADPH + H+ (R09289, EC 1.1.1.-). Catalysed by 3-hydroxy acid dehydrogenase / malonic semialdehyde reductase: AK972_5364.
* 3-Hydroxypropionyl-CoA <=> Propenoyl-CoA. 3-Hydroxypropionyl-CoA <=> Propenoyl-CoA + H2O (R03045, EC 4.2.1.17). Catalysed by enoyl-CoA hydratase: AK972_2819, AK972_3992; 3-hydroxyacyl-CoA dehydrogenase / enoyl-CoA hydratase / 3-hydroxybutyryl-CoA epimerase: AK972_1417; 3-hydroxyacyl-CoA dehydrogenase / enoyl-CoA hydratase / 3-hydroxybutyryl-CoA epimerase / enoyl-CoA isomerase: AK972_4244.
* (3S)-Citramalyl-CoA <=> Acetyl-CoA + Pyruvate (R00237, EC 4.1.3.25). Catalysed by (S)-citramalyl-CoA lyase: AK972_2540.
* 2-Hydroxymuconate <=> gamma-Oxalocrotonate (R03966, EC 5.3.2.6). Catalysed by 4-oxalocrotonate tautomerase: AK972_3940, AK972_5652.
* 2-Hydroxy-5-methyl-cis,cis-muconate <=> 2-Oxo-5-methyl-cis-muconate (R05389, EC 5.3.2.6). Catalysed by 4-oxalocrotonate tautomerase: AK972_3940, AK972_5652.
* 3-Oxo-OPC8-CoA <=> OPC6-CoA. OPC6-CoA + Acetyl-CoA <=> CoA + 3-Oxo-OPC8-CoA (R07891, EC 2.3.1.16). Catalysed by acetyl-CoA acyltransferase: AK972_1436, AK972_4006, AK972_4243.
* 3-Oxo-OPC6-CoA <=> OPC4-CoA. OPC4-CoA + Acetyl-CoA <=> CoA + 3-Oxo-OPC6-CoA (R07895, EC 2.3.1.16). Catalysed by acetyl-CoA acyltransferase: AK972_1436, AK972_4006, AK972_4243.
* 3-Oxo-OPC4-CoA <=> (+)-7-Isojasmonic acid CoA. (+)-7-Isojasmonic acid CoA + Acetyl-CoA <=> CoA + 3-Oxo-OPC4-CoA (R07899, EC 2.3.1.16). Catalysed by acetyl-CoA acyltransferase: AK972_1436, AK972_4006, AK972_4243.
* (R)-3-Hydroxybutanoyl-CoA <=> Crotonoyl-CoA. (R)-3-Hydroxybutanoyl-CoA <=> Crotonoyl-CoA + H2O (R03027, EC 4.2.1.55). Catalysed by 3-hydroxybutyryl-CoA dehydratase: AK972_1199.
* 2-Oxoglutarate <=> L-Glutamate. L-Glutamate + NADP+ + H2O <=> 2-Oxoglutarate + Ammonia + NADPH + H+ (R00248, EC 1.4.1.13, 1.4.1.4). Catalysed by glutamate dehydrogenase (NADP+): AK972_0597; glutamate synthase (NADPH) large chain: AK972_5501; glutamate synthase (NADPH) small chain: AK972_5500.
* D-Erythrose 4-phosphate + Glycerone phosphate <=> Sedoheptulose 1,7-bisphosphate. Sedoheptulose 1,7-bisphosphate <=> Glycerone phosphate + D-Erythrose 4-phosphate (R01829, EC 4.1.2.13). Catalysed by fructose-bisphosphate aldolase, class II: AK972_0231.
* trans-Anhydromevalonate 5-phosphate <=> Isopentenyl phosphate. trans-Anhydromevalonate 5-phosphate <=> Isopentenyl phosphate + CO2 (R12895, EC 4.1.1.126). Catalysed by flavin prenyltransferase: AK972_0489.
* Phosphoenolpyruvate <=> Pyruvate. ATP + Pyruvate <=> ADP + Phosphoenolpyruvate (R00200, EC 2.7.1.40). Catalysed by pyruvate kinase: AK972_1075, AK972_1551.
* 1,4-Dihydroxy-2-naphthoyl-CoA <=> 1,4-Dihydroxy-2-naphthoate. 1,4-Dihydroxy-2-naphthoyl-CoA + H2O <=> 1,4-Dihydroxy-2-naphthoate + CoA (R07262, EC 3.1.2.28). Catalysed by 1,4-dihydroxy-2-naphthoyl-CoA hydrolase: AK972_1606.
* 2-Phosphoglycolate <=> Glycolate. 2-Phosphoglycolate + H2O <=> Glycolate + Orthophosphate (R01334, EC 3.1.3.18). Catalysed by phosphoglycolate phosphatase: AK972_0371, AK972_1363, AK972_5885.
* Glyoxylate + L-Glutamate <=> 2-Oxoglutarate + Glycine. Glycine + 2-Oxoglutarate <=> Glyoxylate + L-Glutamate (R00372, EC 2.6.1.-). Catalysed by 2-aminoadipate transaminase: AK972_4041.
* Glyoxylate <=> Glycine. L-Alanine + Glyoxylate <=> Pyruvate + Glycine (R00369, EC 2.6.1.-). Catalysed by 2-aminoadipate transaminase: AK972_4041.
* Hydroxypyruvate <=> D-Glycerate. D-Glycerate + NADP+ <=> Hydroxypyruvate + NADPH + H+ (R01392, EC 1.1.1.79, 1.1.1.81). Catalysed by glyoxylate/hydroxypyruvate/2-ketogluconate reductase: AK972_0802.
* Uridine <=> alpha-D-Ribose 1-phosphate. Uridine + Orthophosphate <=> Uracil + alpha-D-Ribose 1-phosphate (R01876, EC 2.4.2.2). Catalysed by purine/pyrimidine-nucleoside phosphorylase: AK972_1686.
* D-Ribulose 1-phosphate <=> Glycerone phosphate. D-Ribulose 1-phosphate <=> Glycerone phosphate + Glycolaldehyde (R12696, EC 4.1.2.17). Catalysed by L-fuculose-phosphate aldolase: AK972_4567.
* Demethylmenaquinol <=> Menaquinol. Demethylmenaquinol + S-Adenosyl-L-methionine <=> Menaquinol + S-Adenosyl-L-homocysteine (R09736, EC 2.1.1.163). Catalysed by demethylmenaquinone methyltransferase / 2-methoxy-6-polyprenyl-1,4-benzoquinol methylase: AK972_5528.
* D-Xylulose <=> D-Xylulose 5-phosphate. ATP + D-Xylulose <=> ADP + D-Xylulose 5-phosphate (R01639, EC 2.7.1.17). Catalysed by xylulokinase: AK972_2661, AK972_2925.
* Coproporphyrin III <=> Fe-coproporphyrin III. Fe-coproporphyrin III + 2 H+ <=> Coproporphyrin III + Fe2+ (R11329, EC 4.99.1.9). Catalysed by protoporphyrin/coproporphyrin ferrochelatase: AK972_5012.
* L-Galactose <=> L-Galactono-1,4-lactone. L-Galactose + NAD+ <=> L-Galactono-1,4-lactone + NADH + H+ (R07675, EC 1.1.1.122). Catalysed by D-threo-aldose 1-dehydrogenase: AK972_3571.
* Oxaloacetate <=> L-Aspartate. L-Aspartate + 2-Oxoglutarate <=> Oxaloacetate + L-Glutamate (R00355, EC 2.6.1.1). Catalysed by aspartate aminotransferase: AK972_3217, AK972_3728, AK972_3973; aspartate aminotransferase: AK972_1457.
* Pyruvate <=> L-Alanine. L-Alanine + 2-Oxoglutarate <=> Pyruvate + L-Glutamate (R00258, EC 2.6.1.2). Catalysed by alanine-synthesizing transaminase: AK972_4091.
* N-Acetyl-L-citrulline <=> L-Citrulline. N-Acetyl-L-citrulline + H2O <=> Acetate + L-Citrulline (R09107, EC 3.5.1.16). Catalysed by acetylornithine deacetylase: AK972_0065, AK972_3293.
* Anthraniloyl-CoA <=> 2-Methylquinolin-4-ol. Anthraniloyl-CoA + 2 Malonyl-CoA <=> 2-Methylquinolin-4-ol + 3 CO2 + 3 CoA (R12049, EC 2.3.1.-). Catalysed by acyl carrier protein: AK972_1371, AK972_5480, AK972_5481.
* Indoleglycerol phosphate <=> Indole. Indoleglycerol phosphate <=> Indole + D-Glyceraldehyde 3-phosphate (R02340, EC 4.2.1.20). Catalysed by tryptophan synthase alpha chain: AK972_5896; tryptophan synthase beta chain: AK972_5895.
* D-4'-Phosphopantothenate <=> (R)-4'-Phosphopantothenoyl-L-cysteine. CTP + D-4'-Phosphopantothenate + L-Cysteine <=> CMP + Diphosphate + (R)-4'-Phosphopantothenoyl-L-cysteine (R04231, EC 6.3.2.5). Catalysed by phosphopantothenoylcysteine decarboxylase / phosphopantothenate---cysteine ligase: AK972_6092.
* (R)-4'-Phosphopantothenoyl-L-cysteine <=> Pantetheine 4'-phosphate. (R)-4'-Phosphopantothenoyl-L-cysteine <=> Pantetheine 4'-phosphate + CO2 (R03269, EC 4.1.1.36). Catalysed by phosphopantothenoylcysteine decarboxylase / phosphopantothenate---cysteine ligase: AK972_6092.
* Pantetheine 4'-phosphate <=> Dephospho-CoA. ATP + Pantetheine 4'-phosphate <=> Diphosphate + Dephospho-CoA (R03035, EC 2.7.7.3). Catalysed by pantetheine-phosphate adenylyltransferase: AK972_0137.
* Acetyl phosphate <=> Acetyl-CoA. Acetyl-CoA + Orthophosphate <=> CoA + Acetyl phosphate (R00230, EC 2.3.1.8). Catalysed by phosphate acetyltransferase: AK972_5003.
* Acetate <=> Acetyl-CoA. ATP + Acetate + CoA <=> AMP + Diphosphate + Acetyl-CoA (R00235, EC 6.2.1.1). Catalysed by acetyl-CoA synthetase: AK972_1286, AK972_2815, AK972_5138.
* 5,10-Methylenetetrahydrofolate <=> 5-Methyltetrahydrofolate. 5-Methyltetrahydrofolate + NAD+ <=> 5,10-Methylenetetrahydrofolate + NADH + H+ (R07168, EC 1.5.1.54). Catalysed by methylenetetrahydrofolate reductase (NADH): AK972_0210.
* L-4-Hydroxyphenylglycine + L-Arginine + L-Serine <=> Nocardicin G. 5 ATP + 3 L-4-Hydroxyphenylglycine + L-Arginine + L-Serine + H2O <=> 5 AMP + 5 Diphosphate + Nocardicin G + L-4-Hydroxyphenylglycyl-L-arginine (R10880). Catalysed by MbtH protein: AK972_1707.
* 2-Dehydro-3-deoxy-D-gluconate <=> 2-Dehydro-3-deoxy-6-phospho-D-gluconate. ATP + 2-Dehydro-3-deoxy-D-gluconate <=> ADP + 2-Dehydro-3-deoxy-6-phospho-D-gluconate (R01541, EC 2.7.1.45). Catalysed by 2-dehydro-3-deoxygluconokinase: AK972_2271.
* D-Glyceraldehyde 3-phosphate <=> 3-Phospho-D-glycerate. D-Glyceraldehyde 3-phosphate + NADP+ + H2O <=> 3-Phospho-D-glycerate + NADPH + H+ (R01058, EC 1.2.1.9). Catalysed by glyceraldehyde-3-phosphate dehydrogenase (NADP+): AK972_1950.
* 5-Aminopentanal <=> 5-Aminopentanoate. 5-Aminopentanal + NAD+ + H2O <=> 5-Aminopentanoate + NADH + H+ (R12215, EC 1.2.1.19). Catalysed by aminobutyraldehyde dehydrogenase: AK972_4772, AK972_4778.
* Thiamin monophosphate <=> Thiamine. Thiamin monophosphate + H2O <=> Thiamine + Orthophosphate (R02135, EC 3.1.3.100). Catalysed by ribosome biogenesis GTPase / thiamine phosphate phosphatase: AK972_5409.
* UDP-N-acetyl-alpha-D-glucosamine <=> UDP-2-acetamido-2,6-dideoxy-beta-L-arabino-hexos-4-ulose. UDP-N-acetyl-alpha-D-glucosamine <=> UDP-2-acetamido-2,6-dideoxy-beta-L-arabino-hexos-4-ulose + H2O (R09697, EC 4.2.1.115). Catalysed by UDP-N-acetylglucosamine 4,6-dehydratase: AK972_4159.
* UDP-N-acetyl-alpha-D-glucosamine <=> UDP-2-acetamido-4-dehydro-2,6-dideoxyglucose. UDP-N-acetyl-alpha-D-glucosamine <=> UDP-2-acetamido-4-dehydro-2,6-dideoxyglucose + H2O (R10266, EC 4.2.1.135). Catalysed by UDP-N-acetylglucosamine 4,6-dehydratase: AK972_4153.
* 2-trans,6-trans-Farnesal <=> Farnesoic acid. 2-trans,6-trans-Farnesal + NAD+ + H2O <=> Farnesoic acid + NADH + H+ (R08146, EC 1.2.1.3). Catalysed by aldehyde dehydrogenase (NAD+): AK972_1743, AK972_1748.
* L-Threonine <=> 2-Oxobutanoate. L-Threonine <=> 2-Oxobutanoate + Ammonia (R00996, EC 4.3.1.19). Catalysed by threonine dehydratase: AK972_0108, AK972_2654; L-serine/L-threonine ammonia-lyase: AK972_2735.
* L-Cystathionine <=> L-Cysteine. L-Cystathionine + H2O <=> L-Cysteine + Ammonia + 2-Oxobutanoate (R01001, EC 4.4.1.1). Catalysed by cystathionine gamma-lyase: AK972_2578; cystathionine gamma-lyase / homocysteine desulfhydrase: AK972_5187.
* L-Tryptophan <=> 7-Chloro-L-tryptophan. L-Tryptophan + FADH2 + Cl- + Oxygen + H+ <=> 7-Chloro-L-tryptophan + FAD + 2 H2O (R09570, EC 1.14.19.9). Catalysed by tryptophan 7-halogenase: AK972_1426.
* 7,8-Dihydroneopterin 3'-triphosphate <=> 6-Pyruvoyltetrahydropterin. 7,8-Dihydroneopterin 3'-triphosphate <=> 6-Pyruvoyltetrahydropterin + Triphosphate (R04286, EC 4.2.3.12). Catalysed by 6-pyruvoyltetrahydropterin/6-carboxytetrahydropterin synthase: AK972_3675.
* Ammonia <=> L-Glutamine. ATP + L-Glutamate + Ammonia <=> ADP + Orthophosphate + L-Glutamine (R00253, EC 6.3.1.2). Catalysed by glutamine synthetase: AK972_0076, AK972_0078, AK972_2020, AK972_2861, AK972_3514, AK972_4459, AK972_5573.
* Propanoyl-CoA <=> Propenoyl-CoA. Electron-transferring flavoprotein + Propanoyl-CoA <=> Reduced electron-transferring flavoprotein + Propenoyl-CoA (R04432, EC 1.3.8.1). Catalysed by butyryl-CoA dehydrogenase: AK972_2818.
* 3-Oxopropanoate <=> Acetyl-CoA. 3-Oxopropanoate + CoA + NAD+ <=> Acetyl-CoA + CO2 + NADH + H+ (R00705, EC 1.2.1.18, 1.2.1.27). Catalysed by malonate-semialdehyde dehydrogenase (acetylating) / methylmalonate-semialdehyde dehydrogenase: AK972_2362, AK972_5223, AK972_5231.
* 3-Oxopropanoate <=> Acetyl-CoA. 3-Oxopropanoate + CoA + NADP+ <=> Acetyl-CoA + CO2 + NADPH + H+ (R00706, EC 1.2.1.18). Catalysed by malonate-semialdehyde dehydrogenase (acetylating) / methylmalonate-semialdehyde dehydrogenase: AK972_2362, AK972_5223, AK972_5231.
* Dephospho-CoA <=> CoA. ATP + Dephospho-CoA <=> ADP + CoA (R00130, EC 2.7.1.24). Catalysed by dephospho-CoA kinase: AK972_0639.
* Reduced FMN <=> FMN. Reduced FMN + NAD+ <=> FMN + NADH + H+ (R05705, EC 1.5.1.36). Catalysed by flavin reductase (NADH): AK972_2165; 4-hydroxyphenylacetate 3-hydroxylase, reductase component: AK972_3768.
* Acetoacetate <=> (R)-3-Hydroxybutanoate. (R)-3-Hydroxybutanoate + NAD+ <=> Acetoacetate + NADH + H+ (R01361, EC 1.1.1.30). Catalysed by 3-hydroxybutyrate dehydrogenase: AK972_2275.
* 3-Aminopropanal <=> beta-Alanine. 3-Aminopropanal + NAD+ + H2O <=> beta-Alanine + NADH + H+ (R00904, EC 1.2.1.3). Catalysed by aldehyde dehydrogenase (NAD+): AK972_1743, AK972_1748.
* 8-Amino-7-(carboxyamino)nonanoate <=> Dethiobiotin. 8-Amino-7-(carboxyamino)nonanoate + ATP <=> Dethiobiotin + ADP + Orthophosphate (R12934, EC 6.3.3.3). Catalysed by dethiobiotin synthetase: AK972_0316.
* CDP-4-dehydro-6-deoxy-D-glucose <=> CDP-4-dehydro-3,6-dideoxy-D-glucose. CDP-4-dehydro-3,6-dideoxy-D-glucose + NAD+ + H2O <=> CDP-4-dehydro-6-deoxy-D-glucose + NADH + H+ (R03391, EC 1.17.1.1). Catalysed by CDP-4-dehydro-6-deoxyglucose reductase, E3: AK972_0031.
* CDP-4-dehydro-6-deoxy-D-glucose <=> CDP-4-dehydro-3,6-dideoxy-D-glucose. CDP-4-dehydro-3,6-dideoxy-D-glucose + NADP+ + H2O <=> CDP-4-dehydro-6-deoxy-D-glucose + NADPH + H+ (R03392, EC 1.17.1.1). Catalysed by CDP-4-dehydro-6-deoxyglucose reductase, E3: AK972_0031.
* GDP-4-dehydro-6-deoxy-D-mannose <=> GDP-4-amino-4,6-dideoxy-alpha-D-mannose. GDP-4-amino-4,6-dideoxy-alpha-D-mannose + 2-Oxoglutarate <=> GDP-4-dehydro-6-deoxy-D-mannose + L-Glutamate (R10460, EC 2.6.1.102). Catalysed by perosamine synthetase: AK972_0092, AK972_4161, AK972_4162.
* 1D-myo-Inositol 3-phosphate <=> myo-Inositol. 1D-myo-Inositol 3-phosphate + H2O <=> myo-Inositol + Orthophosphate (R01187, EC 3.1.3.25). Catalysed by myo-inositol-1(or 4)-monophosphatase: AK972_4864.
* L-Arginine <=> Agmatine. L-Arginine <=> Agmatine + CO2 (R00566, EC 4.1.1.19). Catalysed by arginine decarboxylase: AK972_2764; arginine decarboxylase: AK972_5284.
* (S)-Malate <=> Pyruvate + CO2. (S)-Malate + NADP+ <=> Pyruvate + CO2 + NADPH + H+ (R00216, EC 1.1.1.40). Catalysed by malate dehydrogenase (oxaloacetate-decarboxylating)(NADP+): AK972_5512.
* D-Galactose <=> alpha-D-Galactose (R10619, EC 5.1.3.3). Catalysed by aldose 1-epimerase: AK972_1834, AK972_2893.
* sn-Glycerol 3-phosphate <=> 1-Acyl-sn-glycerol 3-phosphate. sn-Glycerol 3-phosphate + Acyl-CoA <=> 1-Acyl-sn-glycerol 3-phosphate + CoA (R00851, EC 2.3.1.15). Catalysed by glycerol-3-phosphate O-acyltransferase: AK972_4738.
* 1-Acyl-sn-glycerol 3-phosphate <=> Phosphatidate. Phosphatidate + CoA <=> 1-Acyl-sn-glycerol 3-phosphate + Acyl-CoA (R02241, EC 2.3.1.51). Catalysed by 1-acyl-sn-glycerol-3-phosphate acyltransferase: AK972_1420, AK972_5923.
* (S)-1-Pyrroline-5-carboxylate <=> L-Proline. L-Proline + NAD+ <=> (S)-1-Pyrroline-5-carboxylate + NADH + H+ (R01248, EC 1.5.1.2). Catalysed by pyrroline-5-carboxylate reductase: AK972_0163.
* N6-Hydroxy-L-lysine <=> N6-Acetyl-N6-hydroxy-L-lysine. Acetyl-CoA + N6-Hydroxy-L-lysine <=> CoA + N6-Acetyl-N6-hydroxy-L-lysine (R03168, EC 2.3.1.102). Catalysed by acetyl CoA:N6-hydroxylysine acetyl transferase: AK972_1696.
* 3-(Methylthio)propanoyl-CoA <=> 3-(Methylthio)acryloyl-CoA. 3-(Methylthio)propanoyl-CoA + Acceptor <=> 3-(Methylthio)acryloyl-CoA + Reduced acceptor (R11130, EC 1.3.99.41). Catalysed by 3-(methylsulfanyl)propanoyl-CoA dehydrogenase: AK972_0318, AK972_0320, AK972_0321.
* Prephenate <=> 3-(4-Hydroxyphenyl)pyruvate. Prephenate + NAD+ <=> 3-(4-Hydroxyphenyl)pyruvate + CO2 + NADH + H+ (R01728, EC 1.3.1.12). Catalysed by cyclohexadieny/prephenate dehydrogenase / 3-phosphoshikimate 1-carboxyvinyltransferase: AK972_4167.
* L-Ornithine <=> D-Ornithine (R00672, EC 5.1.1.10). Catalysed by amino-acid racemase: AK972_2727.
* L-Arogenate <=> L-Phenylalanine. L-Arogenate <=> L-Phenylalanine + H2O + CO2 (R00691, EC 4.2.1.51, 4.2.1.91). Catalysed by cyclohexadienyl dehydratase: AK972_4461; chorismate mutase / prephenate dehydratase: AK972_4169.
* L-Ornithine <=> Putrescine. L-Ornithine <=> Putrescine + CO2 (R00670, EC 4.1.1.17). Catalysed by ornithine decarboxylase: AK972_0662.
* D-Arginine <=> 5-Guanidino-2-oxopentanoate. D-Arginine + Acceptor + H2O <=> 5-Guanidino-2-oxopentanoate + Ammonia + Reduced acceptor (R11018, EC 1.4.99.6). Catalysed by D-arginine dehydrogenase: AK972_0849.
* Thiosulfate <=> Tetrathionate. 2 Thiosulfate + 2 Ferricytochrome c <=> Tetrathionate + 2 Ferrocytochrome c (R00029, EC 1.8.2.2). Catalysed by thiosulfate dehydrogenase: AK972_0895, AK972_3033.
* Hexadecanoic acid <=> Palmitoyl-CoA. ATP + Hexadecanoic acid + CoA <=> AMP + Palmitoyl-CoA + Diphosphate (R01280, EC 6.2.1.3). Catalysed by long-chain-fatty-acid---CoA ligase: AK972_1201, AK972_1202, AK972_1605, AK972_2357.
* Ubiquinone + NADH + H+ => Ubiquinol + NAD+. Ubiquinone + NADH + H+ + 4 H+ <=> Ubiquinol + NAD+ + 4 H+ (R11945, EC 7.1.1.2). Catalysed by NADH-quinone oxidoreductase subunit B: AK972_3654; NADH-quinone oxidoreductase subunit E: AK972_3656; NADH-quinone oxidoreductase subunit F: AK972_3657; NADH-quinone oxidoreductase subunit G: AK972_3658; NADH-quinone oxidoreductase subunit H: AK972_3659; NADH-quinone oxidoreductase subunit I: AK972_3660; NADH-quinone oxidoreductase subunit J: AK972_3661; NADH-quinone oxidoreductase subunit K: AK972_3662; NADH-quinone oxidoreductase subunit L: AK972_3663; NADH-quinone oxidoreductase subunit M: AK972_3664; NADH-quinone oxidoreductase subunit N: AK972_3665; NADH-quinone oxidoreductase subunit C/D: AK972_3655.
* D-Ribose 5-phosphate <=> 5-Phospho-alpha-D-ribose 1-diphosphate. ATP + D-Ribose 5-phosphate <=> AMP + 5-Phospho-alpha-D-ribose 1-diphosphate (R01049, EC 2.7.6.1). Catalysed by ribose-phosphate pyrophosphokinase: AK972_5037.
* 2-Oxoadipate <=> Glutaryl-CoA. 2-Oxoadipate + CoA + NAD+ <=> Glutaryl-CoA + CO2 + NADH + H+ (R01933, EC 1.2.1.-). Catalysed by dihydrolipoyl dehydrogenase: AK972_1581, AK972_1819; 2-oxoglutarate dehydrogenase E2 component (dihydrolipoamide succinyltransferase): AK972_1580.
* 3-Dehydroshikimate <=> 3,4-Dihydroxybenzoate. 3-Dehydroshikimate <=> 3,4-Dihydroxybenzoate + H2O (R01627, EC 4.2.1.118). Catalysed by 3-dehydroshikimate dehydratase: AK972_0560.
* Malonyl-[acyl-carrier protein] + Hexadecanoyl-[acp] <=> 3-Oxostearoyl-[acp]. Hexadecanoyl-[acp] + Malonyl-[acyl-carrier protein] <=> 3-Oxostearoyl-[acp] + Acyl-carrier protein + CO2 (R07762, EC 2.3.1.179, 2.3.1.41). Catalysed by 3-oxoacyl-[acyl-carrier-protein] synthase I: AK972_1596, AK972_5492; 3-oxoacyl-[acyl-carrier-protein] synthase II: AK972_1372, AK972_2442, AK972_5495.
* 3-Oxostearoyl-[acp] <=> (3R)-3-Hydroxyoctadecanoyl-[acyl-carrier protein]. 3-Oxostearoyl-[acp] + NADPH + H+ <=> (3R)-3-Hydroxyoctadecanoyl-[acyl-carrier protein] + NADP+ (R07763, EC 1.1.1.100). Catalysed by 3-oxoacyl-[acyl-carrier protein] reductase: AK972_1033, AK972_1370, AK972_1747, AK972_1924, AK972_2161, AK972_2354, AK972_2860, AK972_3762, AK972_4354, AK972_4914, AK972_4915, AK972_5255, AK972_5494, AK972_5700.
* (3R)-3-Hydroxyoctadecanoyl-[acyl-carrier protein] <=> (2E)-Octadecenoyl-[acp]. (3R)-3-Hydroxyoctadecanoyl-[acyl-carrier protein] <=> (2E)-Octadecenoyl-[acp] + H2O (R07764, EC 2.3.1.-, 4.2.1.-). Catalysed by 3-hydroxyacyl-[acyl-carrier-protein] dehydratase: AK972_4711.
* Retinol <=> Retinal. Retinol + NAD+ <=> Retinal + NADH + H+ (R02124, EC 1.1.1.1). Catalysed by S-(hydroxymethyl)glutathione dehydrogenase / alcohol dehydrogenase: AK972_4696.
* CoA <=> Acyl-carrier protein. CoA + Apo-[acyl-carrier protein] <=> Adenosine 3',5'-bisphosphate + Acyl-carrier protein (R01625, EC 2.7.8.7). Catalysed by enterobactin synthetase component D / holo-[acyl-carrier protein] synthase: AK972_1326.
* Acyl-carrier protein <=> Pantetheine 4'-phosphate. Acyl-carrier protein + H2O <=> Pantetheine 4'-phosphate + Apo-[acyl-carrier protein] (R01623, EC 3.1.4.14). Catalysed by acyl carrier protein phosphodiesterase: AK972_4591.
* Pantetheine 4'-phosphate <=> Dephospho-CoA. Dephospho-CoA + H2O <=> Pantetheine 4'-phosphate + AMP (R03036, EC 3.6.1.9). Catalysed by nucleoside triphosphate diphosphatase: AK972_4387.
* Acetoacetyl-CoA <=> Acetoacetate. Succinyl-CoA + Acetoacetate <=> Succinate + Acetoacetyl-CoA (R00410, EC 2.8.3.5). Catalysed by 3-oxoacid CoA-transferase subunit A: AK972_3525; 3-oxoacid CoA-transferase subunit B: AK972_3526.
* Acetoacetyl-CoA <=> Acetoacetate. ATP + Acetoacetate + CoA <=> AMP + Diphosphate + Acetoacetyl-CoA (R01357, EC 6.2.1.16). Catalysed by acetoacetyl-CoA synthetase: AK972_2274.
* Acetoacetyl-CoA <=> (S)-3-Hydroxybutanoyl-CoA. (S)-3-Hydroxybutanoyl-CoA + NADP+ <=> Acetoacetyl-CoA + NADPH + H+ (R01976, EC 1.1.1.157). Catalysed by 3-hydroxybutyryl-CoA dehydrogenase: AK972_3991.
* (S)-3-Hydroxybutanoyl-CoA <=> (R)-3-Hydroxybutanoyl-CoA (R03276, EC 5.1.2.3). Catalysed by 3-hydroxyacyl-CoA dehydrogenase / enoyl-CoA hydratase / 3-hydroxybutyryl-CoA epimerase: AK972_1417; 3-hydroxyacyl-CoA dehydrogenase / enoyl-CoA hydratase / 3-hydroxybutyryl-CoA epimerase / enoyl-CoA isomerase: AK972_4244.
* (R)-3-Hydroxybutanoyl-CoA <=> Poly-beta-hydroxybutyrate. n (R)-3-Hydroxybutanoyl-CoA <=> Poly-beta-hydroxybutyrate + n CoA (R04254, EC 2.3.1.304). Catalysed by poly[(R)-3-hydroxyalkanoate] polymerase subunit PhaC: AK972_5521, AK972_5523.
* Crotonoyl-CoA <=> Butanoyl-CoA. Butanoyl-CoA + NAD+ <=> Crotonoyl-CoA + NADH + H+ (R01171, EC 1.3.1.44). Catalysed by enoyl-[acyl-carrier protein] reductase / trans-2-enoyl-CoA reductase (NAD+): AK972_4193.
* 3-Oxopropanoate <=> beta-Alanine. L-Alanine + 3-Oxopropanoate <=> Pyruvate + beta-Alanine (R00907, EC 2.6.1.18). Catalysed by beta-alanine--pyruvate transaminase: AK972_5232.
* 3-Oxopropanoate <=> beta-Alanine. beta-Alanine + 2-Oxoglutarate <=> 3-Oxopropanoate + L-Glutamate (R00908, EC 2.6.1.19). Catalysed by 4-aminobutyrate aminotransferase / (S)-3-amino-2-methylpropionate transaminase / 5-aminovalerate transaminase: AK972_0932.
* Propanoyl-CoA <=> Propanoyl phosphate. Propanoyl-CoA + Orthophosphate <=> Propanoyl phosphate + CoA (R00921, EC 2.3.1.8). Catalysed by phosphate acetyltransferase: AK972_5003.
* Propanoyl-CoA <=> (S)-Methylmalonyl-CoA. (S)-Methylmalonyl-CoA <=> Propanoyl-CoA + CO2 (R00923, EC 4.1.1.-). Catalysed by methylmalonyl-CoA decarboxylase: AK972_2198.
* Propanoyl-CoA <=> 2-Methylacetoacetyl-CoA. Propanoyl-CoA + Acetyl-CoA <=> CoA + 2-Methylacetoacetyl-CoA (R00927, EC 2.3.1.16). Catalysed by acetyl-CoA acyltransferase: AK972_1436, AK972_4006, AK972_4243.
* Propanoyl-CoA <=> Enzyme N6-(S-propyldihydrolipoyl)lysine. Propanoyl-CoA + Enzyme N6-(dihydrolipoyl)lysine <=> CoA + Enzyme N6-(S-propyldihydrolipoyl)lysine (R10998, EC 2.3.1.168). Catalysed by 2-oxoisovalerate dehydrogenase E2 component (dihydrolipoyl transacylase): AK972_1820.
* Fumarate <=> L-Aspartate. L-Aspartate <=> Fumarate + Ammonia (R00490, EC 4.3.1.1). Catalysed by aspartate ammonia-lyase: AK972_6021.
* L-Glutamate <=> L-Glutamine. L-Glutamine + H2O <=> L-Glutamate + Ammonia (R00256, EC 3.5.1.2, 3.5.1.38, 6.3.5.5). Catalysed by glutaminase: AK972_3346; carbamoyl-phosphate synthase large subunit: AK972_5159; carbamoyl-phosphate synthase small subunit: AK972_5160; glutamin-(asparagin-)ase: AK972_3826.
* 2-Oxoglutaramate <=> 2-Oxoglutarate. 2-Oxoglutaramate + H2O <=> 2-Oxoglutarate + Ammonia (R00269, EC 3.5.1.3). Catalysed by omega-amidase: AK972_4843.
* L-Glutamate <=> D-Glutamate (R00260, EC 5.1.1.3). Catalysed by glutamate racemase: AK972_5029.
* 2-Oxoglutarate <=> L-Glutamate. 2 L-Glutamate + NADP+ <=> L-Glutamine + 2-Oxoglutarate + NADPH + H+ (R00114, EC 1.4.1.13). Catalysed by glutamate synthase (NADPH) large chain: AK972_5501; glutamate synthase (NADPH) small chain: AK972_5500.
* L-Glutamate <=> (S)-1-Pyrroline-5-carboxylate. (S)-1-Pyrroline-5-carboxylate + NAD+ + 2 H2O <=> L-Glutamate + NADH + H+ (R00707, EC 1.2.1.88). Catalysed by RHH-type transcriptional regulator, proline utilization regulon repressor / proline dehydrogenase / delta 1-pyrroline-5-carboxylate dehydrogenase: AK972_5465.
* 2-Oxoglutarate <=> L-Glutamate. L-Glutamate + NAD+ + H2O <=> 2-Oxoglutarate + Ammonia + NADH + H+ (R00243, EC 1.4.1.2). Catalysed by glutamate dehydrogenase: AK972_2408.
* Glyoxylate <=> 2-Hydroxy-3-oxopropanoate. 2 Glyoxylate <=> 2-Hydroxy-3-oxopropanoate + CO2 (R00013, EC 4.1.1.47). Catalysed by tartronate-semialdehyde synthase: AK972_1556.
* Glyoxylate <=> Glycolate. Glycolate + NADP+ <=> Glyoxylate + NADPH + H+ (R00465, EC 1.1.1.79). Catalysed by glyoxylate/hydroxypyruvate/2-ketogluconate reductase: AK972_0802.
* (4R)-4-Hydroxy-2-oxoglutarate <=> L-erythro-4-Hydroxyglutamate. L-erythro-4-Hydroxyglutamate + 2-Oxoglutarate <=> (4R)-4-Hydroxy-2-oxoglutarate + L-Glutamate (R05052, EC 2.6.1.1). Catalysed by aspartate aminotransferase: AK972_3217, AK972_3728, AK972_3973; aspartate aminotransferase: AK972_1457.
* L-erythro-4-Hydroxyglutamate <=> L-1-Pyrroline-3-hydroxy-5-carboxylate. L-1-Pyrroline-3-hydroxy-5-carboxylate + NAD+ + 2 H2O <=> L-erythro-4-Hydroxyglutamate + NADH + H+ (R04444, EC 1.2.1.88). Catalysed by RHH-type transcriptional regulator, proline utilization regulon repressor / proline dehydrogenase / delta 1-pyrroline-5-carboxylate dehydrogenase: AK972_5465.
* L-erythro-4-Hydroxyglutamate <=> L-1-Pyrroline-3-hydroxy-5-carboxylate. L-1-Pyrroline-3-hydroxy-5-carboxylate + NADP+ + 2 H2O <=> L-erythro-4-Hydroxyglutamate + NADPH + H+ (R04445, EC 1.2.1.88). Catalysed by RHH-type transcriptional regulator, proline utilization regulon repressor / proline dehydrogenase / delta 1-pyrroline-5-carboxylate dehydrogenase: AK972_5465.
* L-erythro-4-Hydroxyglutamate <=> L-4-Hydroxyglutamate semialdehyde. L-erythro-4-Hydroxyglutamate + NADH + H+ <=> L-4-Hydroxyglutamate semialdehyde + NAD+ + H2O (R05051, EC 1.2.1.88). Catalysed by RHH-type transcriptional regulator, proline utilization regulon repressor / proline dehydrogenase / delta 1-pyrroline-5-carboxylate dehydrogenase: AK972_5465.
* Glycolaldehyde <=> Glycolate. Glycolaldehyde + NAD+ + H2O <=> Glycolate + NADH + H+ (R01333, EC 1.2.1.21). Catalysed by lactaldehyde dehydrogenase / glycolaldehyde dehydrogenase: AK972_2731, AK972_2745.
* Pyridoxine <=> Pyridoxine phosphate. ATP + Pyridoxine <=> ADP + Pyridoxine phosphate (R01909, EC 2.7.1.35). Catalysed by pyridoxine kinase: AK972_5993.
* Hydroxypyruvate <=> 2-Hydroxy-3-oxopropanoate (R01394, EC 5.3.1.22). Catalysed by hydroxypyruvate isomerase: AK972_1555.
* Glycine <=> L-Threonine. L-Threonine <=> Glycine + Acetaldehyde (R00751, EC 4.1.2.48). Catalysed by threonine aldolase: AK972_0275, AK972_1302.
